gimme_rna_output (diCenzo-GC/Tn-Core): Carbon fixation in photosynthetic organisms
Organism: an organism or community that the file does not name
4 reactions and 10 genes.
The model file names no subsystems; reactions are grouped by the subsystem or pathway that their identifiers have in BiGG, VMH, KEGG or MetaCyc, so a group may be only a fragment of its pathway.

reaction | equation | compartment | EC | gene rule | PMID
rxn00785_c0: D-Fructose 6-phosphate:D-glyceraldehyde-3-phosphate glycolaldehyde | Glyceraldehyde3-phosphate + D-fructose-6-phosphate <-> D-Xylulose5-phosphate + D-Erythrose4-phosphate | cytosol | 2.2.1.1 | (smc03978 or smb20200 or smc02342) or smc00269 or smc00270 | -
rxn01111_c0: ATP:D-ribulose-5-phosphate 1-phosphotransferase | ATP + D-Ribulose5-phosphate -> ADP + D-Ribulose 1,5-bisphosphate | cytosol | 2.7.1.19 | smb20201 | - Closed in the default model.
rxn00018_c0: D-Ribulose 1,5-bisphosphate carboxy-lyase (dimerizing) | CO2 + H2O + D-Ribulose 1,5-bisphosphate -> 2 H+ + 2 3-Phosphoglycerate | cytosol | 4.1.1.39 | smb20197 or smb20198 | - Closed in the default model.
rxn00548_c0: D-Fructose-6-phosphate D-erythrose-4-phosphate-lyase | H+ + Phosphate + D-fructose-6-phosphate -> Acetylphosphate + H2O + D-Erythrose4-phosphate | cytosol | 4.1.2.22 | sma1084 or smc04146 | - Closed in the default model.

Genes: smb20197, smb20198, smc03978, smb20200, smc02342, smc00269, smc00270, smb20201, sma1084, smc04146